Reactions with no subsystem in an organism or community that the file does not name (part 4 of 5)
Subsystem of BR_LR (itsamit/BovineGut), a genome-scale metabolic model of an organism or community that the file does not name. It holds 726 reactions and 376 genes.

454. Phosphatidylglycerol synthase (n-C12:0) (rxn09108_c0lr), EC 2.7.8.5
   Glycerol-3-phosphate + CDP-1,2-didodecanoylglycerol <-> CMP + Phosphatidylglycerophosphate didodecanoyl  (c0lr)
   Genes: fig|6666666.1104740.peg.1852

455. phosphatidylglycerol phosphate phosphatase (n-C14:0) (rxn09101_c0lr), EC 3.1.3.27
   Phosphatidylglycerophosphate didodecanoyl + H2O -> Phosphatidylglycerol didodecanoyl + Phosphate + H+  (c0lr)
   Genes: fig|6666666.1104740.peg.742

456. Phosphatidylglycerol synthase (n-C16:1) (rxn09112_c0lr), EC 2.7.8.5
   Glycerol-3-phosphate + CDP-1,2-dihexadec-9-enoylglycerol <-> CMP + Phosphatidylglycerophosphate dihexadec-9-enoyl  (c0lr)
   Genes: fig|6666666.1104740.peg.1852

457. phosphatidylglycerol phosphate phosphatase (n-C16:1) (rxn09105_c0lr), EC 3.1.3.27
   Phosphatidylglycerophosphate dihexadec-9-enoyl + H2O -> Phosphatidylglycerol dihexadec-9-enoyl + Phosphate + H+  (c0lr)
   Genes: fig|6666666.1104740.peg.742

458. Lysophospholipase L2 (2-acylglycerophosphoethanolamine, n-C14:0) (rxn08839_c0lr), EC 3.1.1.5
   2-Acyl-sn-glycero-3-phosphoethanolamine tetradecanoyl + H2O <-> Myristic acid + H+ + Glycerophosphoethanolamine  (c0lr)
   Genes: fig|6666666.1104740.peg.1607

459. Lysophospholipase L2 (2-acylglycerophosphoethanolamine, n-C18:1) (rxn08844_c0lr), EC 3.1.1.5
   2-Acyl-sn-glycero-3-phosphoethanolamine octadec-11-enoyl + H2O <-> H+ + Glycerophosphoethanolamine + octadecenoate  (c0lr)
   Genes: fig|6666666.1104740.peg.1607

460. Lysophospholipase L2 (2-acylglycerophosphoethanolamine, n-C18:0) (rxn08843_c0lr), EC 3.1.1.5
   2-Acyl-sn-glycero-3-phosphoethanolamine (n-C18:0) + H2O <-> H+ + Glycerophosphoethanolamine + ocdca  (c0lr)
   Genes: fig|6666666.1104740.peg.1607

461. Lysophospholipase L1 (2-acylglycerophosphoethanolamine, n-C14:0) (periplasm) (rxn08804_c0lr), EC 3.1.1.5
   1-Acyl-sn-glycero-3-phosphoethanolamine tetradecanoyl + H2O <-> H+ + Glycerophosphoethanolamine + Myristic acid  (c0lr)
   Genes: fig|6666666.1104740.peg.1607

462. Lysophospholipase L1 (2-acylglycerophosphoethanolamine, n-C12:0) (periplasm) (rxn08803_c0lr), EC 3.1.1.5
   1-Acyl-sn-glycero-3-phosphoethanolamine dodecanoyl + H2O <-> H+ + Glycerophosphoethanolamine + ddca  (c0lr)
   Genes: fig|6666666.1104740.peg.1607

463. Lysophospholipase L1 (2-acylglycerophosphoethanolamine, n-C16:0) (periplasm) (rxn08806_c0lr), EC 3.1.1.5
   1-Acyl-sn-glycero-3-phosphoethanolamine hexadecanoyl + H2O <-> H+ + Palmitate + Glycerophosphoethanolamine  (c0lr)
   Genes: fig|6666666.1104740.peg.1607

464. Lysophospholipase L1 (2-acylglycerophosphoglycerol, n-C16:0) (periplasm) (rxn08813_c0lr), EC 3.1.1.5
   1-Acyl-sn-glycero-3-phosphoglycerol hexadecanoyl + H2O <-> H+ + Palmitate + Glycerophosphoglycerol  (c0lr)
   Genes: fig|6666666.1104740.peg.1607

465. Lysophospholipase L2 (2-acylglycerophosphoglycerol, n-C16:0) (rxn08848_c0lr), EC 3.1.1.5
   2-Acyl-sn-glycero-3-phosphoglycerol hexadecanoyl + H2O <-> H+ + Palmitate + Glycerophosphoglycerol  (c0lr)
   Genes: fig|6666666.1104740.peg.1607

466. Glycerophosphodiester phosphodiesterase (Glycerophosphoglycerol) (rxn08669_c0lr), EC 3.1.4.46
   Glycerophosphoglycerol + H2O -> Glycerol + H+ + Glycerol-3-phosphate  (c0lr)
   Genes: fig|6666666.1104740.peg.267 or fig|6666666.1104740.peg.424

467. Lysophospholipase L1 (2-acylglycerophosphoglycerol, n-C16:1) (periplasm) (rxn08814_c0lr), EC 3.1.1.5
   1-Acyl-sn-glycero-3-phosphoglycerol hexadec-9-enoyl + H2O <-> H+ + Glycerophosphoglycerol + hexadecenoate  (c0lr)
   Genes: fig|6666666.1104740.peg.1607

468. Lysophospholipase L2 (2-acylglycerophosphoglycerol, n-C12:0) (rxn08845_c0lr), EC 3.1.1.5
   2-Acyl-sn-glycero-3-phosphoglycerol dodecanoyl + H2O <-> H+ + ddca + Glycerophosphoglycerol  (c0lr)
   Genes: fig|6666666.1104740.peg.1607

469. Lysophospholipase L1 (2-acylglycerophosphoglycerol, n-C12:0) (periplasm) (rxn08810_c0lr), EC 3.1.1.5
   1-Acyl-sn-glycero-3-phosphoglycerol dodecanoyl + H2O <-> H+ + ddca + Glycerophosphoglycerol  (c0lr)
   Genes: fig|6666666.1104740.peg.1607

470. Lysophospholipase L1 (2-acylglycerophosphoglycerol, n-C18:0) (periplasm) (rxn08815_c0lr), EC 3.1.1.5
   1-Acyl-sn-glycero-3-phosphoglycerol octadecanoyl + H2O <-> H+ + ocdca + Glycerophosphoglycerol  (c0lr)
   Genes: fig|6666666.1104740.peg.1607

471. Lysophospholipase L2 (2-acylglycerophosphoglycerol, n-C18:0) (rxn08850_c0lr), EC 3.1.1.5
   2-Acyl-sn-glycero-3-phosphoglycerol octadecanoyl + H2O <-> H+ + ocdca + Glycerophosphoglycerol  (c0lr)
   Genes: fig|6666666.1104740.peg.1607

472. Phospholipase A1 (phosphatidate, n-C18:0) (periplasm) (rxn09128_c0lr), EC 3.1.1.32
   2-octadecanoyl-sn-glycerol 3-phosphate + H+ + ocdca -> 1,2-dioctadecanoyl-sn-glycerol 3-phosphate + H2O  (c0lr)
   Genes: unknown gene

473. CDP-diacylglycerol synthetase (n-C18:0) (rxn08311_c0lr), EC 2.7.7.41
   1,2-dioctadecanoyl-sn-glycerol 3-phosphate + CTP <-> CDP-1,2-dioctadecanoylglycerol + PPi + H+  (c0lr)
   Genes: fig|6666666.1104740.peg.1240

474. Phosphatidylserine syntase (n-C18:0) (rxn09210_c0lr), EC 2.7.8.8
   L-Serine + CDP-1,2-dioctadecanoylglycerol -> CMP + 2 H+ + phosphatidylserine dioctadecanoyl  (c0lr)
   Genes: fig|6666666.1104740.peg.1845

475. Phosphatidylserine decarboxylase (n-C18:0) (rxn09202_c0lr), EC 4.1.1.65
   phosphatidylserine dioctadecanoyl + 2 H+ <-> phosphatidylethanolamine dioctadecanoyl + CO2  (c0lr)
   Genes: fig|6666666.1104740.peg.1846

476. diacylglycerol kinase (n-C18:0) (rxn08299_c0lr), EC 2.7.1.107
   1,2-Diacyl-sn-glycerol dioctadecanoyl + ATP <-> ADP + 1,2-dioctadecanoyl-sn-glycerol 3-phosphate  (c0lr)
   Genes: fig|6666666.1104740.peg.822

477. Lysophospholipase L1 (2-acylglycerophosphoglycerol, n-C14:1) (periplasm) (rxn08812_c0lr), EC 3.1.1.5
   1-Acyl-sn-glycero-3-phosphoglycerol tetradec-7-enoyl + H2O <-> H+ + Glycerophosphoglycerol + tetradecenoate  (c0lr)
   Genes: fig|6666666.1104740.peg.1607

478. Lysophospholipase L2 (2-acylglycerophosphoglycerol, n-C14:0) (rxn08846_c0lr), EC 3.1.1.5
   2-Acyl-sn-glycero-3-phosphoglycerol tetradecanoyl + H2O <-> H+ + Glycerophosphoglycerol + Myristic acid  (c0lr)
   Genes: fig|6666666.1104740.peg.1607

479. Lysophospholipase L2 (2-acylglycerophosphoglycerol, n-C18:1) (rxn08851_c0lr), EC 3.1.1.5
   2-Acyl-sn-glycero-3-phosphoglycerol octadec-11-enoyl + H2O <-> H+ + Glycerophosphoglycerol + octadecenoate  (c0lr)
   Genes: fig|6666666.1104740.peg.1607

480. Lysophospholipase L1 (2-acylglycerophosphoglycerol, n-C14:0) (periplasm) (rxn08811_c0lr), EC 3.1.1.5
   1-Acyl-sn-glycero-3-phosphoglycerol tetradecanoyl + H2O <-> H+ + Glycerophosphoglycerol + Myristic acid  (c0lr)
   Genes: fig|6666666.1104740.peg.1607

481. Lysophospholipase L1 (2-acylglycerophosphoglycerol, n-C18:1) (periplasm) (rxn08816_c0lr), EC 3.1.1.5
   1-Acyl-sn-glycero-3-phosphoglycerol octadec-11-enoyl + H2O <-> H+ + Glycerophosphoglycerol + octadecenoate  (c0lr)
   Genes: fig|6666666.1104740.peg.1607

482. Lysophospholipase L2 (2-acylglycerophosphoglycerol, n-C16:1) (rxn08849_c0lr), EC 3.1.1.5
   2-Acyl-sn-glycero-3-phosphoglycerol hexadec-9-enoyl + H2O <-> H+ + Glycerophosphoglycerol + hexadecenoate  (c0lr)
   Genes: fig|6666666.1104740.peg.1607

483. Lysophospholipase L2 (2-acylglycerophosphoethanolamine, n-C16:1) (rxn08842_c0lr), EC 3.1.1.5
   2-Acyl-sn-glycero-3-phosphoethanolamine hexadec-9-enoyl + H2O <-> H+ + Glycerophosphoethanolamine + hexadecenoate  (c0lr)
   Genes: fig|6666666.1104740.peg.1607

484. Lysophospholipase L1 (2-acylglycerophosphoethanolamine, n-C14:1) (periplasm) (rxn08805_c0lr), EC 3.1.1.5
   1-Acyl-sn-glycero-3-phosphoethanolamine tetradec-7-enoyl + H2O <-> H+ + Glycerophosphoethanolamine + tetradecenoate  (c0lr)
   Genes: fig|6666666.1104740.peg.1607

485. rxn03463 (rxn03463_c0lr), EC 2.4.99.8
   CMP-N-acetylneuraminate + GT1a <-> GQ1 + CMP + H+  (c0lr)
   Genes: fig|6666666.1104740.peg.124

486. Acylneuraminyl hydrolase (rxn03465_c0lr), EC 3.2.1.18
   Neu5Ac + GT1b <-> H2O + GQ1  (c0lr)
   Genes: fig|6666666.1104740.peg.377

487. Lactose galactohydrolase (rxn00816_c0lr), EC 3.2.1.108, 3.2.1.23
   LACT + H2O <-> D-Glucose + Galactose  (c0lr)
   Genes: fig|6666666.1104740.peg.1505 or fig|6666666.1104740.peg.1505

488. Maltodextrin glucosidase (maltopentaose) (rxn08934_c0lr)
   Maltopentaose + H2O <-> Maltotetraose + D-Glucose  (c0lr)
   Genes: fig|6666666.1104740.peg.168

489. Maltodextrin glucosidase (maltohexaose) (rxn08935_c0lr)
   Maltohexaose + H2O <-> D-Glucose + Maltopentaose  (c0lr)
   Genes: fig|6666666.1104740.peg.168

490. Maltodextrin glucosidase (maltotetraose) (rxn08933_c0lr)
   H2O + Maltotetraose <-> D-Glucose + Amylotriose  (c0lr)
   Genes: fig|6666666.1104740.peg.168

491. D glucose aldose ketose isomerase (rxn00223_c0lr), EC 5.3.1.5
   D-Glucose <-> D-Fructose  (c0lr)
   Genes: fig|6666666.1104740.peg.943

492. ATP:D-fructose 6-phosphotransferase (rxn00547_c0lr), EC 2.7.1.1, 2.7.1.4
   ATP + D-Fructose <-> ADP + H+ + D-fructose-6-phosphate  (c0lr)
   Genes: fig|6666666.1104740.peg.108

493. ITP:D-fructose-6-phosphate 1-phosphotransferase (rxn00557_c0lr), EC 2.7.1.11
   ITP + D-fructose-6-phosphate <-> IDP + D-fructose-1,6-bisphosphate + H+  (c0lr)
   Genes: fig|6666666.1104740.peg.1724 or fig|6666666.1104740.peg.1838

494. UTP:D-fructose-6-phosphate 1-phosphotransferase (rxn00556_c0lr), EC 2.7.1.11
   UTP + D-fructose-6-phosphate <-> UDP + H+ + D-fructose-1,6-bisphosphate  (c0lr)
   Genes: fig|6666666.1104740.peg.1838 or fig|6666666.1104740.peg.1724

495. ADP:D-fructose-6-phosphate 1-phosphotransferase (rxn04043_c0lr), EC 2.7.1.146
   ADP + D-fructose-6-phosphate <-> AMP + 2 H+ + D-fructose-1,6-bisphosphate  (c0lr)
   Genes: fig|6666666.1104740.peg.924

496. CTP:D-fructose-6-phosphate 1-phosphotransferase (rxn00554_c0lr), EC 2.7.1.11
   CTP + D-fructose-6-phosphate <-> H+ + CDP + D-fructose-1,6-bisphosphate  (c0lr)
   Genes: fig|6666666.1104740.peg.1838 or fig|6666666.1104740.peg.1724

497. D mannose 6 phosphate aldose ketose isomerase (rxn00559_c0lr), EC 5.3.1.8
   D-mannose-6-phosphate <-> D-fructose-6-phosphate  (c0lr)
   Genes: fig|6666666.1104740.peg.1414

498. D glucose 6 phosphate aldose ketose isomerase (rxn00558_c0lr), EC 5.3.1.9
   D-glucose-6-phosphate <-> D-fructose-6-phosphate  (c0lr)
   Genes: fig|6666666.1104740.peg.943

499. Maltodextrin glucosidase (maltoheptaose) (rxn08936_c0lr)
   Maltoheptaose + H2O <-> D-Glucose + Maltohexaose  (c0lr)
   Genes: fig|6666666.1104740.peg.168

500. beta-glucosidase (methyl-alpha-D-glucoside) (rxn09978_c0lr), EC 3.2.1.21
   alpha-Methyl-D-glucoside + H2O <-> Methanol + D-Glucose  (c0lr)
   Genes: fig|6666666.1104740.peg.377

501. beta-glucosidase (rxn09979_c0lr), EC 3.2.1.21
   beta-Methylglucoside + H2O <-> D-Glucose + Methanol  (c0lr)
   Genes: fig|6666666.1104740.peg.377

502. Gal beta1 3GalNAc beta1 4Gal beta1 4Glc beta1 1Cer galactohydrolase (rxn03462_c0lr), EC 3.2.1.23
   GA1 + H2O <-> Galactose + GA2  (c0lr)
   Genes: fig|6666666.1104740.peg.1505

503. rxn06752 (rxn06752_c0lr), EC 3.2.1.18
   GM2 + H2O <-> GA2 + Neu5Ac  (c0lr)
   Genes: fig|6666666.1104740.peg.377

504. rxn06394 (rxn06394_c0lr), EC 3.2.1.18
   Neu5Ac + LacCer <-> GM3 + H2O  (c0lr)
   Genes: fig|6666666.1104740.peg.377

505. rxn03467 (rxn03467_c0lr), EC 3.2.1.18
   H2O + GT1b <-> GD1b + Neu5Ac  (c0lr)
   Genes: fig|6666666.1104740.peg.377

506. rxn06760 (rxn06760_c0lr), EC 3.2.1.18
   GM1 + Neu5Ac <-> H2O + GD1a  (c0lr)
   Genes: fig|6666666.1104740.peg.377

507. rxn03185 (rxn03185_c0lr), EC 2.4.99.8
   GD1a + CMP-N-acetylneuraminate <-> GT1b + CMP + H+  (c0lr)
   Genes: fig|6666666.1104740.peg.124

508. rxn06759 (rxn06759_c0lr), EC 2.4.99.8
   CMP-N-acetylneuraminate + GM1 <-> CMP + H+ + GD1b  (c0lr)
   Genes: fig|6666666.1104740.peg.124

509. ATP:nucleoside-phosphate phosphotransferase (rxn05814_c0lr), EC 2.7.4.4
   Nucleoside phosphate + ATP <-> NDP + ADP  (c0lr)
   Genes: fig|6666666.1104740.peg.900

510. myristoyl-lipoteichoic acid synthesis (n=24), unlinked, D-alanine substituted (rxn10317_c0lr)
   24 D-Alanine + Myristoyllipoteichoic acid (n=24), linked, unsubstituted + 24 ATP -> Myristoyllipoteichoic acid (n=24), linked, D-alanine substituted + 24 PPi + 24 AMP + 50 H+  (c0lr)
   Genes: fig|6666666.1104740.peg.1780

511. diacylglycerol kinase (n-C14:1) (rxn08296_c0lr), EC 2.7.1.107
   1,2-Diacyl-sn-glycerol ditetradec-7-enoyl + ATP <-> 1,2-ditetradec-7-enoyl-sn-glycerol 3-phosphate + ADP  (c0lr)
   Genes: fig|6666666.1104740.peg.822

512. CDP-diacylglycerol synthetase (n-C14:1) (rxn08308_c0lr), EC 2.7.7.41
   CTP + 1,2-ditetradec-7-enoyl-sn-glycerol 3-phosphate <-> CDP-1,2-ditetradec-7-enoylglycerol + PPi + H+  (c0lr)
   Genes: fig|6666666.1104740.peg.1240

513. Phosphatidylserine syntase (n-C14:1) (rxn09207_c0lr), EC 2.7.8.8
   L-Serine + CDP-1,2-ditetradec-7-enoylglycerol -> CMP + 2 H+ + phosphatidylserine ditetradec-7-enoyl  (c0lr)
   Genes: fig|6666666.1104740.peg.1845

514. Phosphatidylserine decarboxylase (n-C14:1) (rxn09199_c0lr), EC 4.1.1.65
   phosphatidylserine ditetradec-7-enoyl + 2 H+ <-> phosphatidylethanolamine ditetradec-7-enoyl + CO2  (c0lr)
   Genes: fig|6666666.1104740.peg.1846

515. O3 acetyl L serine thiosulfate 2 amino 2 carboxyethyltransferase reducing L cysteine forming (rxn05733_c0lr), EC 2.5.1.47, 2.5.1.49
   H2S2O3 + O-Acetyl-L-serine + trdrd -> Acetate + Sulfite + H+ + L-Cysteine + trdox  (c0lr)
   Genes: fig|6666666.1104740.peg.563

516. rxn02687 (rxn02687_c0lr), EC 1.1.1.379, 1.2.1.-
   (R)-Mandelate + NAD <-> Benzoylformate + NADH + H+  (c0lr)
   Genes: fig|6666666.1104740.peg.1033

517. ATP sedoheptulose 1 phosphotransferase (rxn02703_c0lr), EC 2.7.1.3
   Volemulose + ATP <-> Sedoheptulose 1-phosphate + ADP  (c0lr)
   Genes: fig|6666666.1104740.peg.2191

518. reduced riboflavin NAD plus oxidoreductase (rxn08521_c0lr), EC 1.5.1.30, 1.5.1.41
   Riboflavin + NADH + 2 H+ <-> Reduced riboflavin + NAD  (c0lr)
   Genes: fig|6666666.1104740.peg.121

519. NAD kinase (dTTP) (rxn10060_c0lr), EC 2.7.1.23
   TTP + NAD <-> dTDP + NADP + H+  (c0lr)
   Genes: fig|6666666.1104740.peg.1948

520. methionyl aminopeptidase (rxn12638_c0lr)
   gly-pro-L + H2O -> L-Proline + Glycine  (c0lr)
   Genes: fig|6666666.1104740.peg.2028 or fig|6666666.1104740.peg.117

521. lactate oxidation (rxn08792_c0lr), EC 1.1.2.3
   L-Lactate + Ubiquinone-8 -> Ubiquinol-8 + Pyruvate  (c0lr)
   Genes: fig|6666666.1104740.peg.2034 or fig|6666666.1104740.peg.1623

522. pyruvate ferredoxin oxidoreductase (rxn05938_c0lr), EC 1.2.7.1
   CO2 + Acetyl-CoA + H+ + Reducedferredoxin <-> CoA + Pyruvate + Oxidizedferredoxin  (c0lr)

523. 2-oxoglutarate synthase (rev) (rxn05939_c0lr), EC 1.2.7.3
   CO2 + H+ + Succinyl-CoA + Reducedferredoxin <-> CoA + 2-Oxoglutarate + Oxidizedferredoxin  (c0lr)

524. isopentadecanoyl-Diacylglycerol kinase (rxn10256_c0lr), EC 2.7.1.107
   1,2-Diisopentadecanoyl-sn-glycerol + ATP <-> 1,2-diisopentadecanoyl-sn-glycerol 3-phosphate + ADP  (c0lr)
   Genes: fig|6666666.1104740.peg.822

525. isopentadecanoyl-phosphatidate cytidylyltransferase (rxn10223_c0lr), EC 2.7.7.41
   CTP + 1,2-diisopentadecanoyl-sn-glycerol 3-phosphate <-> PPi + H+ + CDP-1,2-diisopentadecanoylglycerol  (c0lr)
   Genes: fig|6666666.1104740.peg.1240

526. isopentadecanoyl-CDPdiacylglycerol-serine O-phosphatidyltransferase (rxn10229_c0lr), EC 2.7.8.8
   L-Serine + CDP-1,2-diisopentadecanoylglycerol -> CMP + 2 H+ + Diisopentadecanoylphosphatidylserine  (c0lr)
   Genes: fig|6666666.1104740.peg.1845

527. isopentadecanoyl-phosphatidylserine decarboxylase (rxn10235_c0lr), EC 4.1.1.65
   Diisopentadecanoylphosphatidylserine + 2 H+ <-> Diisopentadecanoylphosphatidylethanolamine + CO2  (c0lr)
   Genes: fig|6666666.1104740.peg.1846

528. Biuret amidohydrolase (rxn03848_c0lr), EC 3.5.1.84
   Biuret + H2O + H+ <-> Urea + CO2 + NH3  (c0lr)
   Genes: fig|6666666.1104740.peg.1867 or fig|6666666.1104740.peg.1829

529. diacylglycerol kinase (n-C18:1) (rxn08300_c0lr), EC 2.7.1.107
   1,2-Diacyl-sn-glycerol dioctadec-11-enoyl + ATP <-> 1,2-dioctadec-11-enoyl-sn-glycerol 3-phosphate + ADP  (c0lr)
   Genes: fig|6666666.1104740.peg.822

530. CDP-diacylglycerol synthetase (n-C18:1) (rxn08312_c0lr), EC 2.7.7.41
   CTP + 1,2-dioctadec-11-enoyl-sn-glycerol 3-phosphate <-> PPi + H+ + CDP-1,2-dioctadec-11-enoylglycerol  (c0lr)
   Genes: fig|6666666.1104740.peg.1240

531. Phosphatidylserine syntase (n-C18:1) (rxn09211_c0lr), EC 2.7.8.8
   L-Serine + CDP-1,2-dioctadec-11-enoylglycerol -> phosphatidylserine dioctadec-11-enoyl + CMP + 2 H+  (c0lr)
   Genes: fig|6666666.1104740.peg.1845

532. Phosphatidylserine decarboxylase (n-C18:1) (rxn09203_c0lr), EC 4.1.1.65
   2 H+ + phosphatidylserine dioctadec-11-enoyl <-> phosphatidylethanolamine dioctadec-11-enoyl + CO2  (c0lr)
   Genes: fig|6666666.1104740.peg.1846

533. diacylglycerol kinase (n-C16:0) (rxn08297_c0lr), EC 2.7.1.107
   1,2-Diacyl-sn-glycerol dihexadecanoyl + ATP <-> 1,2-dihexadecanoyl-sn-glycerol 3-phosphate + ADP  (c0lr)
   Genes: fig|6666666.1104740.peg.822

534. CDP-diacylglycerol synthetase (n-C16:0) (rxn08309_c0lr), EC 2.7.7.41
   CTP + 1,2-dihexadecanoyl-sn-glycerol 3-phosphate <-> PPi + H+ + CDP-1,2-dihexadecanoylglycerol  (c0lr)
   Genes: fig|6666666.1104740.peg.1240

535. Phosphatidylserine syntase (n-C16:0) (rxn09208_c0lr), EC 2.7.8.8
   L-Serine + CDP-1,2-dihexadecanoylglycerol -> CMP + 2 H+ + phosphatidylserine dihexadecanoyl  (c0lr)
   Genes: fig|6666666.1104740.peg.1845

536. Phosphatidylserine decarboxylase (n-C16:0) (rxn09200_c0lr), EC 4.1.1.65
   phosphatidylserine dihexadecanoyl + 2 H+ <-> phosphatidylethanolamine dihexadecanoyl + CO2  (c0lr)
   Genes: fig|6666666.1104740.peg.1846

537. isopentadecanoyl-lipoteichoic acid synthesis (n=24), unlinked, D-alanine substituted (rxn10322_c0lr)
   Isopentadecanoyllipoteichoic acid (n=24), linked, unsubstituted + 24 ATP + 24 D-Alanine -> Isopentadecanoyllipoteichoic acid (n=24), linked, D-alanine substituted + 24 PPi + 24 AMP + 48 H+  (c0lr)
   Genes: fig|6666666.1104740.peg.1780

538. 14-methyl-trans-pentadec-2-enoyl-ACP:NAD+ oxidoreductase (A-specific) (rxn05450_c0lr), EC 1.3.1.0
   14-methyl-trans-pentadec-2-enoyl-ACP + NADH + H+ -> 14-methyl-pentadecanoyl-ACP + NAD  (c0lr)
   Genes: fig|6666666.1104740.peg.1453

539. Undecaprenyl-diphospho-N-acetylmuramoyl-(N-acetylglucosamine)- (rxn03406_c0lr), EC 6.3.1.2
   Undecaprenyl-diphospho-N-acetylmuramoyl-(N-acetylglucosamine)-L-alanyl-D-glutamyl-L-lysyl-D-alanyl-D-alanine + ATP + NH3 -> Undecaprenyl-diphospho-N-acetylmuramoyl-(N-acetylglucosamine)-L-alanyl-D-glutaminyl-L-lysyl-D-alanyl-D-alanine + ADP + Phosphate + H+  (c0lr)
   Genes: fig|6666666.1104740.peg.2209

540. 10-methyl-trans-undec-2-enoyl-ACP:NAD+ oxidoreductase (A-specific) (rxn05448_c0lr), EC 1.3.1.0
   10-methyl-trans-undec-2-enoyl-ACP + NADH + H+ -> 10-methyl-undecanoyl-ACP + NAD  (c0lr)
   Genes: fig|6666666.1104740.peg.1453

541. 10-methyl-undecanoyl-ACP:malonyl-[acyl-carrier-protein] C-acyltransferase (decarboxylating) (rxn05425_c0lr), EC 2.3.1.0
   Malonyl-acyl-carrierprotein- + 10-methyl-undecanoyl-ACP -> 12-methyl-3-oxo-tridecanoyl-ACP + CO2 + ACP  (c0lr)
   Genes: (fig|6666666.1104740.peg.1463 or fig|6666666.1104740.peg.491) and (fig|6666666.1104740.peg.1459)

542. 6-methyl-trans-hept-2-enoyl-ACP:NAD+ oxidoreductase (A-specific) (rxn05446_c0lr), EC 1.3.1.0
   6-methyl-trans-hept-2-enoyl-ACP + NADH + H+ -> NAD + 6-methyl-heptanoyl-ACP  (c0lr)
   Genes: fig|6666666.1104740.peg.1453

543. 6-methyl-heptanoyl-ACP:malonyl-[acyl-carrier-protein] C-acyltransferase (decarboxylating) (rxn05417_c0lr), EC 2.3.1.0
   6-methyl-heptanoyl-ACP + Malonyl-acyl-carrierprotein- -> 8-methyl-3-oxo-nonanoyl-ACP + CO2 + ACP  (c0lr)
   Genes: (fig|6666666.1104740.peg.1459) and (fig|6666666.1104740.peg.1463 or fig|6666666.1104740.peg.491)

544. guanylate kinase (GMP:dATP) (rxn09562_c0lr)
   dATP + H+ + GMP <-> dADP + GDP  (c0lr)
   Genes: fig|6666666.1104740.peg.900

545. rxn03282 (rxn03282_c0lr), EC 1.1.1.1
   5beta-Cholestane-3alpha,7alpha,26-triol + NAD <-> 3alpha,7alpha-Dihydroxy-5beta-cholestan-26-al + NADH + H+  (c0lr)
   Genes: fig|6666666.1104740.peg.1532 or fig|6666666.1104740.peg.721 or fig|6666666.1104740.peg.1872

546. Isomaltose 6-alpha-D-glucanohydrolase (rxn01259_c0lr), EC 3.2.1.10
   Brachiose + H2O -> 2 D-Glucose  (c0lr)
   Genes: fig|6666666.1104740.peg.168

547. RNA transcription (rxn13784_c0lr)
   -> RNA transcription  (c0lr)
   Genes: (fig|6666666.1104740.peg.2162) and unknown genes and (fig|6666666.1104740.peg.549) and unknown gene and (fig|6666666.1104740.peg.550) and (fig|6666666.1104740.peg.1592) and unknown gene and (fig|6666666.1104740.peg.882) and (fig|6666666.1104740.peg.2161) and (fig|6666666.1104740.peg.816) and (fig|6666666.1104740.peg.1137) and (fig|6666666.1104740.peg.596)

548. Lysophospholipase L1 (2-acylglycerophosphotidate, n-C14:1) (periplasm) (rxn08798_c0lr), EC 3.1.1.5
   1-tetradec-7-enoyl-sn-glycerol 3-phosphate + H2O -> tetradecenoate + 2 H+ + Glycerol-3-phosphate  (c0lr)
   Genes: fig|6666666.1104740.peg.1607

549. N-Methylhexanamide amidohydrolase (rxn02584_c0lr), EC 3.5.1.39
   N-Methylhexanamide + H2O <-> Methanamine + Hexanoate  (c0lr)
   Genes: fig|6666666.1104740.peg.1851

550. alpha-D-Hexose 1-phosphate 1,6-phosphomutase (rxn02379_c0lr), EC 5.4.2.2
   alpha-D-Hexose 1-phosphate <-> alpha-D-Hexose 6-phosphate  (c0lr)
   Genes: fig|6666666.1104740.peg.331

551. isotetradecanoyl-lipoteichoic acid synthesis (n=24), unlinked, D-alanine substituted (rxn10321_c0lr)
   Isotetradecanoyllipoteichoic acid (n=24), linked, unsubstituted + 24 ATP + 24 D-Alanine -> Isotetradecanoyllipoteichoic acid (n=24), linked, D-alanine substituted + 24 PPi + 24 AMP + 48 H+  (c0lr)
   Genes: fig|6666666.1104740.peg.1780

552. aminopeptidase (rxn12643_c0lr), EC 3.4.13.18
   Ala-Leu + H2O -> L-Leucine + L-Alanine  (c0lr)
   Genes: fig|6666666.1104740.peg.2028 or fig|6666666.1104740.peg.117

553. Secondary_alcohol:NAD+ oxidoreductase (rxn05872_c0lr), EC 1.1.1.1
   Secondary alcohol + NAD <-> Ketone + NADH + H+  (c0lr)
   Genes: fig|6666666.1104740.peg.721 or fig|6666666.1104740.peg.1872 or fig|6666666.1104740.peg.1532

554. Protein biosynthesis (rxn13782_c0lr)
   -> Protein biosynthesis  (c0lr)
   Genes: (fig|6666666.1104740.peg.1599) and (fig|6666666.1104740.peg.888) and (fig|6666666.1104740.peg.1291) and (fig|6666666.1104740.peg.826) and (fig|6666666.1104740.peg.22) and (fig|6666666.1104740.peg.1600) and (fig|6666666.1104740.peg.529) and (fig|6666666.1104740.peg.804) and (fig|6666666.1104740.peg.1591) and (fig|6666666.1104740.peg.586) and unknown gene and (fig|6666666.1104740.peg.1578) and (fig|6666666.1104740.peg.877) and (fig|6666666.1104740.peg.1992) and (fig|6666666.1104740.peg.538) and (fig|6666666.1104740.peg.1571) and (fig|6666666.1104740.peg.1068) and (fig|6666666.1104740.peg.2221) and (fig|6666666.1104740.peg.1567) and (fig|6666666.1104740.peg.1569) and (fig|6666666.1104740.peg.1568) and (fig|6666666.1104740.peg.1022) and (fig|6666666.1104740.peg.517) and (fig|6666666.1104740.peg.1581) and (fig|6666666.1104740.peg.2140) and (fig|6666666.1104740.peg.1584) and (fig|6666666.1104740.peg.1566) and (fig|6666666.1104740.peg.852) and (fig|6666666.1104740.peg.1494) and (fig|6666666.1104740.peg.1570) and (fig|6666666.1104740.peg.1576) and (fig|6666666.1104740.peg.588) and (fig|6666666.1104740.peg.2042) and (fig|6666666.1104740.peg.2222) and (fig|6666666.1104740.peg.314) and (fig|6666666.1104740.peg.274) and (fig|6666666.1104740.peg.518) and (fig|6666666.1104740.peg.1573) and (fig|6666666.1104740.peg.1183) and (fig|6666666.1104740.peg.896) and (fig|6666666.1104740.peg.2199 or fig|6666666.1104740.peg.522) and (fig|6666666.1104740.peg.1574) and (fig|6666666.1104740.peg.806) and unknown gene and (fig|6666666.1104740.peg.1184) and (fig|6666666.1104740.peg.807) and (fig|6666666.1104740.peg.1208) and (fig|6666666.1104740.peg.1593) and (fig|6666666.1104740.peg.1580) and (fig|6666666.1104740.peg.818) and (fig|6666666.1104740.peg.21) and (fig|6666666.1104740.peg.1577) and (fig|6666666.1104740.peg.398) and (fig|6666666.1104740.peg.1446) and (fig|6666666.1104740.peg.1079) and (fig|6666666.1104740.peg.580) and (fig|6666666.1104740.peg.1066) and (fig|6666666.1104740.peg.1582) and (fig|6666666.1104740.peg.1572) and (fig|6666666.1104740.peg.1585) and (fig|6666666.1104740.peg.1069) and unknown gene and (fig|6666666.1104740.peg.2165) and (fig|6666666.1104740.peg.812) and (fig|6666666.1104740.peg.279) and (fig|6666666.1104740.peg.528) and (fig|6666666.1104740.peg.1590) and (fig|6666666.1104740.peg.853) and (fig|6666666.1104740.peg.2166) and (fig|6666666.1104740.peg.819) and (fig|6666666.1104740.peg.1182) and (fig|6666666.1104740.peg.2048 or fig|6666666.1104740.peg.2047) and (fig|6666666.1104740.peg.1583) and (fig|6666666.1104740.peg.1589) and (fig|6666666.1104740.peg.1575) and (fig|6666666.1104740.peg.1579) and unknown gene

555. isohexadecanoyl-Diacylglycerol kinase (rxn10258_c0lr), EC 2.7.1.107
   1,2-Diisohexadecanoyl-sn-glycerol + ATP <-> ADP + 1,2-diisohexadecanoyl-sn-glycerol 3-phosphate  (c0lr)
   Genes: fig|6666666.1104740.peg.822

556. isohexadecanoyl-phosphatidate cytidylyltransferase (rxn10225_c0lr), EC 2.7.7.41
   1,2-diisohexadecanoyl-sn-glycerol 3-phosphate + CTP <-> PPi + H+ + CDP-1,2-diisohexadecanoylglycerol  (c0lr)
   Genes: fig|6666666.1104740.peg.1240

557. isohexadecanoyl-CDPdiacylglycerol-serine O-phosphatidyltransferase (rxn10231_c0lr), EC 2.7.8.8
   L-Serine + CDP-1,2-diisohexadecanoylglycerol -> Diisohexadecanoylphosphatidylserine + CMP + 2 H+  (c0lr)
   Genes: fig|6666666.1104740.peg.1845

558. isohexadecanoyl-phosphatidylserine decarboxylase (rxn10237_c0lr), EC 4.1.1.65
   2 H+ + Diisohexadecanoylphosphatidylserine <-> Diisohexadecanoylphosphatidylethanolamine + CO2  (c0lr)
   Genes: fig|6666666.1104740.peg.1846

559. Lysophospholipase L2 (2-acylglycerophosphoglycerol, n-C14:1) (rxn08847_c0lr), EC 3.1.1.5
   2-Acyl-sn-glycero-3-phosphoglycerol tetradec-7-enoyl + H2O -> H+ + Glycerophosphoglycerol + tetradecenoate  (c0lr)
   Genes: fig|6666666.1104740.peg.1607

560. palmitoyl-lipoteichoic acid synthesis (n=24), unlinked, D-alanine substituted (rxn10316_c0lr)
   Palmitoyllipoteichoic acid (n=24), linked, unsubstituted + 24 ATP + 24 D-Alanine -> Palmitoyllipoteichoic acid (n=24), linked, D-alanine substituted + 24 PPi + 24 AMP + 48 H+  (c0lr)
   Genes: fig|6666666.1104740.peg.1780

561. isohexadecanoyl-lipoteichoic acid synthesis (n=24), unlinked, D-alanine substituted (rxn10324_c0lr)
   Isohexadecanoyllipoteichoic acid (n=24), linked, unsubstituted + 24 ATP + 24 D-Alanine -> Isohexadecanoyllipoteichoic acid (n=24), linked, D-alanine substituted + 24 PPi + 24 AMP + 48 H+  (c0lr)
   Genes: fig|6666666.1104740.peg.1780

562. Maltodextrin glucosidase (dextrin) (rxn09989_c0lr)
   Dextrin + 5 H2O -> 6 D-Glucose  (c0lr)
   Genes: fig|6666666.1104740.peg.168

563. UDPglucosamine 4-epimerase (rxn02737_c0lr), EC 5.1.3.16
   UDP-glucosamine <-> UDP-galactosamine  (c0lr)
   Genes: fig|6666666.1104740.peg.4

564. Arbutin 6-phosphate glucohydrolase (rxn08025_c0lr), EC 3.2.1.86
   H2O + Arbutin-6P <-> D-glucose-6-phosphate + Quinol  (c0lr)
   Genes: fig|6666666.1104740.peg.175 or fig|6666666.1104740.peg.371 or fig|6666666.1104740.peg.407 or fig|6666666.1104740.peg.1760

565. 6 phospho beta glucosidase (rxn09992_c0lr)
   H2O + Salicin-6P -> D-glucose-6-phosphate + Saligenin  (c0lr)
   Genes: fig|6666666.1104740.peg.1760 or fig|6666666.1104740.peg.407 or fig|6666666.1104740.peg.371 or fig|6666666.1104740.peg.175

566. 3-Oxooctodecanoyl-ACP:malonyl-[acyl-carrier-protein] C-acyltransferase (decarboxylating) (rxn05460_c0lr), EC 2.3.1.0
   hexadecanoyl-acp + Malonyl-acyl-carrierprotein- -> 3-Oxooctodecanoyl-ACP + CO2 + ACP  (c0lr)
   Genes: (fig|6666666.1104740.peg.491 or fig|6666666.1104740.peg.1463) and (fig|6666666.1104740.peg.1459)

567. rxn04132 (rxn04132_c0lr)
   5-Hydroxyisourate + H2O -> CO2 + H+ + (R)-Allantoin  (c0lr)
   Genes: unknown gene

568. ATP:viomycin O-phosphotransferase (rxn02576_c0lr), EC 2.7.1.103
   Viomycin + ATP <-> O-Phosphoviomycin + ADP + H+  (c0lr)
   Genes: fig|6666666.1104740.peg.822

569. anteisopentadecanoyl-Diacylglycerol kinase (rxn10257_c0lr), EC 2.7.1.107
   1,2-Dianteisopentadecanoyl-sn-glycerol + ATP <-> ADP + 1,2-dianteisopentadecanoyl-sn-glycerol 3-phosphate  (c0lr)
   Genes: fig|6666666.1104740.peg.822

570. anteisopentadecanoyl-phosphatidate cytidylyltransferase (rxn10224_c0lr), EC 2.7.7.41
   1,2-dianteisopentadecanoyl-sn-glycerol 3-phosphate + CTP <-> PPi + H+ + CDP-1,2-dianteisopentadecanoylglycerol  (c0lr)
   Genes: fig|6666666.1104740.peg.1240

571. anteisopentadecanoyl-CDPdiacylglycerol-serine O-phosphatidyltransferase (rxn10230_c0lr), EC 2.7.8.8
   CDP-1,2-dianteisopentadecanoylglycerol + L-Serine -> Dianteisopentadecanoylphosphatidylserine + CMP + 2 H+  (c0lr)
   Genes: fig|6666666.1104740.peg.1845

572. anteisopentadecanoyl-phosphatidylserine decarboxylase (rxn10236_c0lr), EC 4.1.1.65
   2 H+ + Dianteisopentadecanoylphosphatidylserine <-> Dianteisopentadecanoylphosphatidylethanolamine + CO2  (c0lr)
   Genes: fig|6666666.1104740.peg.1846

573. anteisopentadecanoyl-lipoteichoic acid synthesis (n=24), unlinked, D-alanine substituted (rxn10323_c0lr)
   Anteisopentadecanoyllipoteichoic acid (n=24), linked, unsubstituted + 24 ATP + 24 D-Alanine -> Anteisopentadecanoyllipoteichoic acid (n=24), linked, D-alanine substituted + 24 PPi + 24 AMP + 47 H+  (c0lr)
   Genes: fig|6666666.1104740.peg.1780

574. Se-Adenosylselenohomocysteine hydrolase (rxn03378_c0lr), EC 3.3.1.1
   Se-Adenosylselenohomocysteine + H2O <-> Selenohomocysteine + Adenosine  (c0lr)
   Genes: fig|6666666.1104740.peg.1889 or fig|6666666.1104740.peg.2172

575. Lysophospholipase L2 (2-acylglycerophosphoethanolamine, n-C14:1) (rxn08840_c0lr), EC 3.1.1.5
   2-Acyl-sn-glycero-3-phosphoethanolamine tetradec-7-enoyl + H2O -> H+ + Glycerophosphoethanolamine + tetradecenoate  (c0lr)
   Genes: fig|6666666.1104740.peg.1607

576. ATP:protein-L-histidine N(pi)-phosphotransferase (rxn06197_c0lr), EC 2.7.13.1
   Protein histidine + ATP <-> Protein N-pros-phosphohistidine + ADP + H+  (c0lr)
   Genes: fig|6666666.1104740.peg.1478 or fig|6666666.1104740.peg.533

577. rxn06750 (rxn06750_c0lr), EC 2.4.99.8
   CMP-N-acetylneuraminate + GM2 <-> GD2 + CMP + H+  (c0lr)
   Genes: fig|6666666.1104740.peg.124

578. 4-methyl-trans-pent-2-enoyl-ACP:NAD+ oxidoreductase (A-specific) (rxn05445_c0lr), EC 1.3.1.0
   4-methyl-trans-pent-2-enoyl-ACP + NADH + H+ -> NAD + 4-methyl-pentanoyl-ACP  (c0lr)
   Genes: fig|6666666.1104740.peg.1453

579. 4-methyl-pentanoyl-ACP:malonyl-[acyl-carrier-protein] C-acyltransferase (decarboxylating) (rxn05413_c0lr), EC 2.3.1.0
   4-methyl-pentanoyl-ACP + Malonyl-acyl-carrierprotein- -> 6-methyl-3-oxo-heptanoyl-ACP + CO2 + ACP  (c0lr)
   Genes: (fig|6666666.1104740.peg.1463 or fig|6666666.1104740.peg.491) and (fig|6666666.1104740.peg.1459)

580. 12-methyl-trans-tridec-2-enoyl-ACP:NAD+ oxidoreductase (A-specific) (rxn05449_c0lr), EC 1.3.1.0
   12-methyl-trans-tridec-2-enoyl-ACP + NADH + H+ -> NAD + 12-methyl-tridecanoyl-ACP  (c0lr)
   Genes: fig|6666666.1104740.peg.1453

581. 12-methyl-tridecanoyl-ACP:malonyl-[acyl-carrier-protein] C-acyltransferase (decarboxylating) (rxn05429_c0lr), EC 2.3.1.0
   12-methyl-tridecanoyl-ACP + Malonyl-acyl-carrierprotein- -> 14-methyl-3-oxo-pentadecanoyl-ACP + CO2 + ACP  (c0lr)
   Genes: (fig|6666666.1104740.peg.1463 or fig|6666666.1104740.peg.491) and (fig|6666666.1104740.peg.1459)

582. [Protein]-L-serine epimerase (rxn06870_c0lr), EC 5.1.1.16
   Protein serine <-> [Protein]-D-serine  (c0lr)
   Genes: fig|6666666.1104740.peg.1320

583. ADP:D-ribose-5-phosphate adenylyltransferase (rxn00773_c0lr), EC 2.7.7.35
   ADP + ribose-5-phosphate <-> Phosphate + ADPribose  (c0lr)
   Genes: fig|6666666.1104740.peg.684

584. CMP N acetylneuraminate alpha N acetylneuraminyl 2 3 beta D galactoside alpha 2 8 N acetylneuraminyltransferase (rxn06728_c0lr), EC 2.4.99.8
   alpha-N-Acetylneuraminyl-2,3-beta-D-galactosyl-R + CMP-N-acetylneuraminate <-> alpha-N-Acetylneuraminyl-2,8-alpha-N-acetylneuraminyl-2,3-beta-D- galactosyl-R + CMP + H+  (c0lr)
   Genes: fig|6666666.1104740.peg.124

585. Lysophospholipase L1 (2-acylglycerophosphoethanolamine, n-C18:0) (periplasm) (rxn08808_c0lr), EC 3.1.1.5
   H2O + H+ + L-2-Lysophosphatidylethanolamine -> Glycerophosphoethanolamine + ocdca  (c0lr)
   Genes: fig|6666666.1104740.peg.1607